Valine, leucine, and isoleucine metabolism in an organism or community that the file does not name
Subsystem of A_bin.23 (SizheQiu/OralMicroIX), a genome-scale metabolic model of an organism or community that the file does not name. It holds 3 reactions.
The model file names no subsystems; reactions are grouped by the subsystem or pathway that their identifiers have in BiGG, VMH, KEGG or MetaCyc, so a group may be only a fragment of its pathway.

1. Valine dehydrogenase (ILEDHr_1)
   H2O + L-Isoleucine + NAD+ ⇌ (S)-3-Methyl-2-oxopentanoate + H+ + NADH + Ammonium  (cytosol)

2. L leucine dehydrogenase (LLEUDr), EC 1.4.1.9
   H2O + L-Leucine + NAD+ ⇌ 4-Methyl-2-oxopentanoate + H+ + NADH + Ammonium  (cytosol)
   Rhea 12220, 12221; KEGG R01088; MetaNetX MNXR101096

3. Valine dehydrogenase (VALDHr), EC 1.4.1.23, 1.4.1.9
   H2O + NAD+ + L-Valine ⇌ 3-Methyl-2-oxobutanoate + H+ + NADH + Ammonium  (cytosol)
   Rhea 30763, 30764; KEGG R01434; MetaNetX MNXR105183